One subsystem of E. coli iJR904 (bioasp/meneco-pp), a genome-scale metabolic model of an organism or community that the file does not name: 15 reactions.
The model file names no subsystems; reactions are grouped by the subsystem or pathway that their identifiers have in BiGG, VMH, KEGG or MetaCyc, so a group may be only a fragment of its pathway.

1. Anthranilate phosphoribosyltransferase, EC 2.4.2.18
   Anthranilate + 5-Phospho-alpha-D-ribose 1-diphosphate => N-(5-Phospho-D-ribosyl)anthranilate + Diphosphate  (cytosol)

2. Phosphoribosylanthranilate isomerase (irreversible), EC 5.3.1.24
   N-(5-Phospho-D-ribosyl)anthranilate => 1-(2-Carboxyphenylamino)-1-deoxy-D-ribulose 5-phosphate  (cytosol)

3. Indole-3-glycerol-phosphate synthase, EC 4.1.1.48
   1-(2-Carboxyphenylamino)-1-deoxy-D-ribulose 5-phosphate + H+ => CO2 + C'-(3-Indolyl)-glycerol 3-phosphate + H2O  (cytosol)

4. Tryptophan synthase (indoleglycerol phosphate), EC 4.2.1.20
   C'-(3-Indolyl)-glycerol 3-phosphate + ser-L => trp-L + H2O + Glyceraldehyde 3-phosphate  (cytosol)

5. Tryptophanase (L-tryptophan), EC 4.1.99.1
   H2O + trp-L <=> Pyruvate + Indole + Ammonium  (cytosol)

6. Tryptophan synthase (indole), EC 4.2.1.122, 4.2.1.20
   Indole + ser-L => trp-L + H2O  (cytosol)

7. Tryptophan synthase (indoleglycerol phosphate), EC 4.1.2.8, 4.2.1.20
   C'-(3-Indolyl)-glycerol 3-phosphate => Indole + Glyceraldehyde 3-phosphate  (cytosol)

8. Chorismate synthase, EC 4.2.3.5
   5-O-(1-Carboxyvinyl)-3-phosphoshikimate => Phosphate + Chorismate  (cytosol)

9. Chorismate mutase, EC 5.4.99.5
   Chorismate => Prephenate  (cytosol)

10. Prephenate dehydrogenase, EC 1.3.1.12
   NAD+ + Prephenate => CO2 + NADH + 3-(4-Hydroxyphenyl)pyruvate  (cytosol)

11. Tyrosine transaminase, EC 2.6.1.1, 2.6.1.5, 2.6.1.57
   2-Oxoglutarate + tyr-L <=> glu-L + 3-(4-Hydroxyphenyl)pyruvate  (cytosol)

12. Phenylalanine transaminase, EC 2.6.1.1, 2.6.1.5, 2.6.1.57
   2-Oxoglutarate + phe-L <=> glu-L + Phenylpyruvate  (cytosol)

13. Prephenate dehydratase, EC 4.2.1.51, 4.2.1.91
   H+ + Prephenate => CO2 + Phenylpyruvate + H2O  (cytosol)

14. 3-dehydroquinate synthase, EC 4.2.3.4
   2-Dehydro-3-deoxy-D-arabino-heptonate 7-phosphate => Phosphate + 3-Dehydroquinate  (cytosol)

15. Shikimate kinase, EC 2.7.1.71
   ATP C10H12N5O13P3 + Shikimate => ADP C10H12N5O10P2 + H+ + Shikimate 5-phosphate  (cytosol)

Subsystem: Tyrosine, Tryptophan, and Phenylalanine Metabolism